# Metabolic pathways - Zymobacter palmae (part 5 of 6)
KEGG pathway zpl01100
Organism: Zymobacter palmae (Prokaryotes > Bacteria > other Gammaproteobacteria > Zymobacter)
The steps and any description are KEGG's general ones. This genome's genes are matched to them by orthology.

Further reactions
  Retinol <=> Retinal. Retinol + NAD+ <=> Retinal + NADH + H+ (R02124, EC 1.1.1.1). Catalysed by S-(hydroxymethyl)glutathione dehydrogenase / alcohol dehydrogenase: ZBT109_1179; alcohol dehydrogenase, propanol-preferring: ZBT109_2424.
  CoA <=> Acyl-carrier protein. CoA + Apo-[acyl-carrier protein] <=> Adenosine 3',5'-bisphosphate + Acyl-carrier protein (R01625, EC 2.7.8.7). Catalysed by enterobactin synthetase component D / holo-[acyl-carrier protein] synthase: ZBT109_0863.
  Acyl-carrier protein <=> Pantetheine 4'-phosphate. Acyl-carrier protein + H2O <=> Pantetheine 4'-phosphate + Apo-[acyl-carrier protein] (R01623, EC 3.1.4.14). Catalysed by acyl carrier protein phosphodiesterase: ZBT109_1292.
  Pantetheine 4'-phosphate <=> Dephospho-CoA. Dephospho-CoA + H2O <=> Pantetheine 4'-phosphate + AMP (R03036, EC 3.6.1.9). Catalysed by nucleoside triphosphate diphosphatase: ZBT109_1894.
  Crotonoyl-CoA <=> Butanoyl-CoA. Butanoyl-CoA + NAD+ <=> Crotonoyl-CoA + NADH + H+ (R01171, EC 1.3.1.44). Catalysed by enoyl-[acyl-carrier protein] reductase / trans-2-enoyl-CoA reductase (NAD+): ZBT109_2061.
  3-Oxopropanoate <=> beta-Alanine. beta-Alanine + 2-Oxoglutarate <=> 3-Oxopropanoate + L-Glutamate (R00908, EC 2.6.1.19, 2.6.1.55). Catalysed by 4-aminobutyrate aminotransferase / (S)-3-amino-2-methylpropionate transaminase / 5-aminovalerate transaminase: ZBT109_1538; taurine---2-oxoglutarate transaminase: ZBT109_2531.
  Propanoyl-CoA <=> Propanoyl phosphate. Propanoyl-CoA + Orthophosphate <=> Propanoyl phosphate + CoA (R00921, EC 2.3.1.8). Catalysed by phosphate acetyltransferase: ZBT109_2280.
  Fumarate <=> L-Aspartate. L-Aspartate <=> Fumarate + Ammonia (R00490, EC 4.3.1.1). Catalysed by aspartate ammonia-lyase: ZBT109_2727.
  L-Glutamate <=> L-Glutamine. L-Glutamine + H2O <=> L-Glutamate + Ammonia (R00256, EC 3.5.1.2, 6.3.5.5). Catalysed by carbamoyl-phosphate synthase large subunit: ZBT109_0249; carbamoyl-phosphate synthase small subunit: ZBT109_0248; phosphoribosylformylglycinamidine synthase subunit PurQ / glutaminase: ZBT109_1952.
  L-Glutamate <=> D-Glutamate (R00260, EC 5.1.1.3). Catalysed by glutamate racemase: ZBT109_0570.
  2-Oxoglutarate <=> L-Glutamate. 2 L-Glutamate + NADP+ <=> L-Glutamine + 2-Oxoglutarate + NADPH + H+ (R00114, EC 1.4.1.13). Catalysed by glutamate synthase (NADPH) large chain: ZBT109_0786; glutamate synthase (NADPH) small chain: ZBT109_0787.
  L-Glutamate <=> (S)-1-Pyrroline-5-carboxylate. (S)-1-Pyrroline-5-carboxylate + NAD+ + 2 H2O <=> L-Glutamate + NADH + H+ (R00707, EC 1.2.1.88). Catalysed by RHH-type transcriptional regulator, proline utilization regulon repressor / proline dehydrogenase / delta 1-pyrroline-5-carboxylate dehydrogenase: ZBT109_1034.
  (4R)-4-Hydroxy-2-oxoglutarate <=> L-erythro-4-Hydroxyglutamate. L-erythro-4-Hydroxyglutamate + 2-Oxoglutarate <=> (4R)-4-Hydroxy-2-oxoglutarate + L-Glutamate (R05052, EC 2.6.1.1). Catalysed by aspartate aminotransferase: ZBT109_1146.
  L-erythro-4-Hydroxyglutamate <=> L-1-Pyrroline-3-hydroxy-5-carboxylate. L-1-Pyrroline-3-hydroxy-5-carboxylate + NAD+ + 2 H2O <=> L-erythro-4-Hydroxyglutamate + NADH + H+ (R04444, EC 1.2.1.88). Catalysed by RHH-type transcriptional regulator, proline utilization regulon repressor / proline dehydrogenase / delta 1-pyrroline-5-carboxylate dehydrogenase: ZBT109_1034.
  L-erythro-4-Hydroxyglutamate <=> L-1-Pyrroline-3-hydroxy-5-carboxylate. L-1-Pyrroline-3-hydroxy-5-carboxylate + NADP+ + 2 H2O <=> L-erythro-4-Hydroxyglutamate + NADPH + H+ (R04445, EC 1.2.1.88). Catalysed by RHH-type transcriptional regulator, proline utilization regulon repressor / proline dehydrogenase / delta 1-pyrroline-5-carboxylate dehydrogenase: ZBT109_1034.
  L-erythro-4-Hydroxyglutamate <=> L-4-Hydroxyglutamate semialdehyde. L-erythro-4-Hydroxyglutamate + NADH + H+ <=> L-4-Hydroxyglutamate semialdehyde + NAD+ + H2O (R05051, EC 1.2.1.88). Catalysed by RHH-type transcriptional regulator, proline utilization regulon repressor / proline dehydrogenase / delta 1-pyrroline-5-carboxylate dehydrogenase: ZBT109_1034.
  Pyridoxine <=> Pyridoxine phosphate. ATP + Pyridoxine <=> ADP + Pyridoxine phosphate (R01909, EC 2.7.1.35). Catalysed by pyridoxine kinase: ZBT109_2266.
  Methylphosphonate <=> alpha-D-Ribose 1-methylphosphonate 5-triphosphate. ATP + Methylphosphonate <=> alpha-D-Ribose 1-methylphosphonate 5-triphosphate + Adenine (R10185, EC 2.7.8.37). Catalysed by alpha-D-ribose 1-methylphosphonate 5-triphosphate synthase subunit PhnL: ZBT109_1632; alpha-D-ribose 1-methylphosphonate 5-triphosphate synthase subunit PhnI: ZBT109_1635; alpha-D-ribose 1-methylphosphonate 5-triphosphate synthase subunit PhnH: ZBT109_1636; alpha-D-ribose 1-methylphosphonate 5-triphosphate synthase subunit PhnG: ZBT109_1637.
  alpha-D-Ribose 1-methylphosphonate 5-triphosphate <=> alpha-D-Ribose 1-methylphosphonate 5-phosphate. alpha-D-Ribose 1-methylphosphonate 5-triphosphate + H2O <=> alpha-D-Ribose 1-methylphosphonate 5-phosphate + Diphosphate (R10186, EC 3.6.1.63). Catalysed by alpha-D-ribose 1-methylphosphonate 5-triphosphate diphosphatase: ZBT109_1631.
  alpha-D-Ribose 1-methylphosphonate 5-phosphate <=> alpha-D-Ribose 1,2-cyclic phosphate 5-phosphate. alpha-D-Ribose 1-methylphosphonate 5-phosphate + S-Adenosyl-L-methionine + Reduced acceptor <=> alpha-D-Ribose 1,2-cyclic phosphate 5-phosphate + Methane + L-Methionine + 5'-Deoxyadenosine + Acceptor (R10204, EC 4.7.1.1). Catalysed by alpha-D-ribose 1-methylphosphonate 5-phosphate C-P lyase: ZBT109_1634.
  alpha-D-Ribose 1,2-cyclic phosphate 5-phosphate <=> D-Ribose 1,5-bisphosphate. alpha-D-Ribose 1,2-cyclic phosphate 5-phosphate + H2O <=> D-Ribose 1,5-bisphosphate (R10205, EC 3.1.4.55). Catalysed by phosphoribosyl 1,2-cyclic phosphate phosphodiesterase: ZBT109_1629.
  D-Ribose 1,5-bisphosphate <=> 5-Phospho-alpha-D-ribose 1-diphosphate. D-Ribose 1,5-bisphosphate + ATP <=> 5-Phospho-alpha-D-ribose 1-diphosphate + ADP (R06836, EC 2.7.4.23). Catalysed by ribose 1,5-bisphosphokinase: ZBT109_1630.
  Pyruvate <=> Acetyl-CoA. Pyruvate + CoA + NAD+ <=> Acetyl-CoA + CO2 + NADH + H+ (R00209, EC 1.2.1.104). Catalysed by pyruvate dehydrogenase E1 component: ZBT109_1153; dihydrolipoyl dehydrogenase: ZBT109_0395, ZBT109_1177; pyruvate dehydrogenase E2 component (dihydrolipoyllysine-residue acetyltransferase): ZBT109_1154.
  Pyruvate <=> L-Cysteine. L-Cysteine + H2O <=> Hydrogen sulfide + Pyruvate + Ammonia (R00782, EC 4.4.1.1, 4.4.1.13). Catalysed by cystathionine gamma-lyase: ZBT109_2462; cysteine-S-conjugate beta-lyase: ZBT109_0717.
  L-Cystine <=> Thiocysteine. L-Cystine + H2O <=> Pyruvate + Ammonia + Thiocysteine (R02408, EC 4.4.1.1, 4.4.1.13). Catalysed by cystathionine gamma-lyase: ZBT109_2462; cysteine-S-conjugate beta-lyase: ZBT109_0717.
  L-Cysteate <=> 3-Sulfopyruvate. L-Cysteate + 2-Oxoglutarate <=> 3-Sulfopyruvate + L-Glutamate (R02433, EC 2.6.1.1). Catalysed by aspartate aminotransferase: ZBT109_1146.
  L-Cysteate <=> Pyruvate. L-Cysteate + H2O <=> Pyruvate + HSO3- + Ammonia (R07634, EC 4.4.1.25). Catalysed by L-cysteate sulfo-lyase: ZBT109_0393.
  D-Alanine <=> D-Alanyl-D-alanine. ATP + 2 D-Alanine <=> ADP + Orthophosphate + D-Alanyl-D-alanine (R01150, EC 6.3.2.4). Catalysed by D-alanine-D-alanine ligase: ZBT109_0905.
  Pyruvate <=> Mercaptopyruvate. Mercaptopyruvate + Thioredoxin <=> Hydrogen sulfide + Pyruvate + Thioredoxin disulfide (R03105, EC 2.8.1.2). Catalysed by thiosulfate/3-mercaptopyruvate sulfurtransferase: ZBT109_1877.
  3-Sulfinylpyruvate <=> 3-Sulfino-L-alanine. 3-Sulfino-L-alanine + 2-Oxoglutarate <=> 3-Sulfinylpyruvate + L-Glutamate (R02619, EC 2.6.1.1). Catalysed by aspartate aminotransferase: ZBT109_1146.
  L-Cysteine + [Enzyme]-cysteine <=> [Enzyme]-S-sulfanylcysteine. [Enzyme]-cysteine + L-Cysteine <=> [Enzyme]-S-sulfanylcysteine + L-Alanine (R07460, EC 2.8.1.7). Catalysed by cysteine desulfurase: ZBT109_2371.
  3-Sulfino-L-alanine <=> Hypotaurine. 3-Sulfino-L-alanine <=> Hypotaurine + CO2 (R02466, EC 4.1.1.15). Catalysed by glutamate decarboxylase: ZBT109_0509.
  Taurine <=> L-Cysteate. L-Cysteate <=> Taurine + CO2 (R01682, EC 4.1.1.15). Catalysed by glutamate decarboxylase: ZBT109_0509.
  Taurine <=> Sulfoacetaldehyde. Taurine + 2-Oxoglutarate <=> Sulfoacetaldehyde + L-Glutamate (R01684, EC 2.6.1.55). Catalysed by taurine---2-oxoglutarate transaminase: ZBT109_2531.
  Sulfoacetaldehyde <=> 2-Hydroxyethanesulfonate. Sulfoacetaldehyde + NADPH + H+ <=> 2-Hydroxyethanesulfonate + NADP+ (R02600, EC 1.1.1.313). Catalysed by sulfoacetaldehyde reductase: ZBT109_2532.
  Mercaptopyruvate <=> L-Cysteine. L-Cysteine + 2-Oxoglutarate <=> Mercaptopyruvate + Glutamate (R00896, EC 2.6.1.1). Catalysed by aspartate aminotransferase: ZBT109_1146.
  Phosphoenolpyruvate <=> Pyruvate. Nucleoside triphosphate + Pyruvate <=> NDP + Phosphoenolpyruvate (R02320, EC 2.7.1.40). Catalysed by pyruvate kinase: ZBT109_1935.
  Glyoxylate <=> Glycolate. Glycolate + NAD+ <=> Glyoxylate + NADH + H+ (R00717, EC 1.1.1.29). Catalysed by glycerate dehydrogenase: ZBT109_1462.
  2-Oxoglutarate <=> Succinyl-CoA. 2-Oxoglutarate + CoA + NAD+ <=> Succinyl-CoA + CO2 + NADH + H+ (R08549, EC 1.2.1.105). Catalysed by 2-oxoglutarate dehydrogenase E1 component: ZBT109_1175; dihydrolipoyl dehydrogenase: ZBT109_0395, ZBT109_1177; 2-oxoglutarate dehydrogenase E2 component (dihydrolipoamide succinyltransferase): ZBT109_1176.
  D-Glutamate <=> D-Glutamine. D-Glutamine + H2O <=> D-Glutamate + Ammonia (R01579, EC 3.5.1.2). Catalysed by phosphoribosylformylglycinamidine synthase subunit PurQ / glutaminase: ZBT109_1952.
  (S)-Methylmalonate semialdehyde <=> L-3-Aminoisobutanoate. L-3-Aminoisobutanoate + 2-Oxoglutarate <=> (S)-Methylmalonate semialdehyde + L-Glutamate (R04188, EC 2.6.1.22). Catalysed by 4-aminobutyrate aminotransferase / (S)-3-amino-2-methylpropionate transaminase / 5-aminovalerate transaminase: ZBT109_1538.
  (9Z,12Z,15Z)-Octadecatrienoic acid <=> Phosphatidylcholine. Phosphatidylcholine + H2O <=> 1-Acyl-sn-glycero-3-phosphocholine + (9Z,12Z,15Z)-Octadecatrienoic acid (R07859, EC 3.1.1.4). Catalysed by phospholipase A1/A2: ZBT109_0615.
  (9Z,12Z,15Z)-Octadecatrienoic acid <=> Phosphatidylcholine. Phosphatidylcholine + H2O <=> 2-Acyl-sn-glycero-3-phosphocholine + (9Z,12Z,15Z)-Octadecatrienoic acid (R07860, EC 3.1.1.32). Catalysed by phospholipase A1/A2: ZBT109_0615.
  2-Phenylacetamide <=> Phenylacetic acid. 2-Phenylacetamide + H2O <=> Phenylacetic acid + Ammonia (R02540, EC 3.5.1.4). Catalysed by amidase: ZBT109_1495.
  Itaconate <=> Itaconyl-CoA. ATP + Itaconate + CoA <=> ADP + Orthophosphate + Itaconyl-CoA (R02404, EC 6.2.1.5). Catalysed by succinyl-CoA synthetase alpha subunit: ZBT109_0088; succinyl-CoA synthetase beta subunit: ZBT109_0089.
  GTP <=> GMP. GTP + H2O <=> GMP + Diphosphate (R00426, EC 3.6.1.9). Catalysed by nucleoside triphosphate diphosphatase: ZBT109_1894.
  GTP <=> Guanosine 3'-diphosphate 5'-triphosphate. ATP + GTP <=> AMP + Guanosine 3'-diphosphate 5'-triphosphate (R00429, EC 2.7.6.5). Catalysed by GTP pyrophosphokinase: ZBT109_1895; GTP diphosphokinase / guanosine-3',5'-bis(diphosphate) 3'-diphosphatase: ZBT109_2715.
  Guanosine 3'-diphosphate 5'-triphosphate <=> Guanosine 3',5'-bis(diphosphate). Guanosine 3'-diphosphate 5'-triphosphate + H2O <=> Guanosine 3',5'-bis(diphosphate) + Orthophosphate (R03409, EC 3.6.1.11, 3.6.1.40). Catalysed by exopolyphosphatase / guanosine-5'-triphosphate,3'-diphosphate pyrophosphatase: ZBT109_1565.
  Guanosine 3',5'-bis(diphosphate) <=> GDP. Guanosine 3',5'-bis(diphosphate) + H2O <=> GDP + Diphosphate (R00336, EC 3.1.7.2). Catalysed by GTP diphosphokinase / guanosine-3',5'-bis(diphosphate) 3'-diphosphatase: ZBT109_2715.
  GDP <=> GTP. GTP + Pyruvate <=> GDP + Phosphoenolpyruvate (R00430, EC 2.7.1.40). Catalysed by pyruvate kinase: ZBT109_1935.
  Guanine <=> GMP. GMP + Diphosphate <=> Guanine + 5-Phospho-alpha-D-ribose 1-diphosphate (R01229, EC 2.4.2.22, 2.4.2.8). Catalysed by hypoxanthine phosphoribosyltransferase: ZBT109_1925; xanthine phosphoribosyltransferase: ZBT109_0993.
  Xanthine <=> Xanthosine 5'-phosphate. Xanthosine 5'-phosphate + Diphosphate <=> Xanthine + 5-Phospho-alpha-D-ribose 1-diphosphate (R02142, EC 2.4.2.22, 2.4.2.8). Catalysed by hypoxanthine phosphoribosyltransferase: ZBT109_1925; xanthine phosphoribosyltransferase: ZBT109_0993.
  Xanthosine 5'-phosphate <=> Xanthosine. Xanthosine 5'-phosphate + H2O <=> Xanthosine + Orthophosphate (R02719, EC 3.1.3.5). Catalysed by 5'-nucleotidase: ZBT109_1504; 5'-nucleotidase: ZBT109_0210; 5'/3'-nucleotidase: ZBT109_2047; 5'-nucleotidase / UDP-sugar diphosphatase: ZBT109_2456.
  dGTP <=> dGMP. dGTP + H2O <=> dGMP + Diphosphate (R01855, EC 3.6.1.-). Catalysed by XTP/dITP diphosphohydrolase: ZBT109_0015.
  dGTP <=> Deoxyguanosine. dGTP + H2O <=> Deoxyguanosine + Triphosphate (R01856, EC 3.1.5.1). Catalysed by dGTPase: ZBT109_2733.
  Deoxyguanosine <=> dGMP. dGMP + H2O <=> Deoxyguanosine + Orthophosphate (R01968, EC 3.1.3.5). Catalysed by 5'-nucleotidase: ZBT109_1504; 5'-nucleotidase: ZBT109_0210; 5'/3'-nucleotidase: ZBT109_2047; 5'-nucleotidase / UDP-sugar diphosphatase: ZBT109_2456.
  GTP <=> dGTP. GTP + Formate <=> dGTP + CO2 + H2O (R11633, EC 1.1.98.6). Catalysed by ribonucleoside-triphosphate reductase (formate): ZBT109_2543.
  Dihydrofolate <=> Folate. Dihydrofolate + NAD+ <=> Folate + NADH + H+ (R02235, EC 1.5.1.3). Catalysed by dihydrofolate reductase: ZBT109_0526.
  Folate <=> Tetrahydrofolate. Tetrahydrofolate + 2 NAD+ <=> Folate + 2 NADH + 2 H+ (R00937, EC 1.5.1.3). Catalysed by dihydrofolate reductase: ZBT109_0526.
  Tetrahydrofolate <=> 10-Formyltetrahydrofolate. 10-Formyltetrahydrofolate + H2O <=> Formate + Tetrahydrofolate (R00944, EC 3.5.1.10). Catalysed by formyltetrahydrofolate deformylase: ZBT109_0999.
  Folinic acid <=> 5,10-Methenyltetrahydrofolate. ATP + Folinic acid + H+ <=> ADP + Orthophosphate + 5,10-Methenyltetrahydrofolate (R02301, EC 6.3.3.2). Catalysed by 5-formyltetrahydrofolate cyclo-ligase: ZBT109_0165.
  Tetrahydrofolate <=> 10-Formyltetrahydrofolate. L-Methionyl-tRNA + 10-Formyltetrahydrofolate <=> Tetrahydrofolate + N-Formylmethionyl-tRNA (R03940, EC 2.1.2.9). Catalysed by methionyl-tRNA formyltransferase: ZBT109_2390.
  Tetrahydrofolate <=> 5,10-Methenyltetrahydrofolate. 5'-Phosphoribosylglycinamide + 5,10-Methenyltetrahydrofolate + H2O <=> 5'-Phosphoribosyl-N-formylglycinamide + Tetrahydrofolate (R04326, EC 2.1.2.2). Catalysed by phosphoribosylglycinamide formyltransferase 1: ZBT109_0980, ZBT109_1948.
  Folate <=> Tetrahydrofolate. Tetrahydrofolate + 2 NADP+ <=> Folate + 2 NADPH + 2 H+ (R00940, EC 1.5.1.3). Catalysed by dihydrofolate reductase: ZBT109_0526.
  Dihydrofolate <=> Folate. Dihydrofolate + NADP+ <=> Folate + NADPH + H+ (R02236, EC 1.5.1.3). Catalysed by dihydrofolate reductase: ZBT109_0526.
  Thiosulfate <=> Sulfite. Thiosulfate + Cyanide ion <=> Sulfite + Thiocyanate (R01931, EC 2.8.1.1). Catalysed by thiosulfate/3-mercaptopyruvate sulfurtransferase: ZBT109_1877; thiosulfate sulfurtransferase: ZBT109_2076.
  P1,P4-Bis(5'-adenosyl)tetraphosphate <=> ADP. P1,P4-Bis(5'-adenosyl)tetraphosphate + H2O <=> 2 ADP (R00125, EC 3.6.1.41). Catalysed by bis(5'-nucleosyl)-tetraphosphatase (symmetrical): ZBT109_2077.
  AMP <=> Adenine. AMP + H2O <=> Adenine + D-Ribose 5-phosphate (R00182, EC 3.2.2.4). Catalysed by pyrimidine/purine-5'-nucleotide nucleosidase: ZBT109_1536.
  Adenosine <=> Adenine. Adenosine + Orthophosphate <=> Adenine + alpha-D-Ribose 1-phosphate (R01561, EC 2.4.2.1). Catalysed by purine-nucleoside/S-methyl-5'-thioadenosine phosphorylase / adenosine deaminase: ZBT109_0400.
  AMP <=> Adenine. AMP + Diphosphate <=> Adenine + 5-Phospho-alpha-D-ribose 1-diphosphate (R00190, EC 2.4.2.7). Catalysed by adenine phosphoribosyltransferase: ZBT109_0992.
  ATP <=> AMP. ATP + H2O <=> AMP + Diphosphate (R00087, EC 3.6.1.9). Catalysed by nucleoside triphosphate diphosphatase: ZBT109_1894.
  3',5'-Cyclic AMP <=> AMP. 3',5'-Cyclic AMP + H2O <=> AMP (R00191, EC 3.1.4.53). Catalysed by 3',5'-cyclic-AMP phosphodiesterase: ZBT109_1999.
  dATP <=> dADP. dATP + Pyruvate <=> dADP + Phosphoenolpyruvate (R01138, EC 2.7.1.40). Catalysed by pyruvate kinase: ZBT109_1935.
  dADP <=> dAMP. ATP + dAMP <=> ADP + dADP (R01547, EC 2.7.4.3). Catalysed by adenylate kinase: ZBT109_1156, ZBT109_1158.
  dAMP <=> Deoxyadenosine. dAMP + H2O <=> Deoxyadenosine + Orthophosphate (R02088, EC 3.1.3.5). Catalysed by 5'-nucleotidase: ZBT109_1504; 5'-nucleotidase: ZBT109_0210; 5'/3'-nucleotidase: ZBT109_2047; 5'-nucleotidase / UDP-sugar diphosphatase: ZBT109_2456.
  ATP <=> dATP. ATP + Formate <=> dATP + CO2 + H2O (R11634, EC 1.1.98.6). Catalysed by ribonucleoside-triphosphate reductase (formate): ZBT109_2543.
  Cob(I)yrinate a,c diamide <=> Adenosyl cobyrinate a,c diamide. Cob(I)yrinate a,c diamide + ATP <=> Adenosyl cobyrinate a,c diamide + Triphosphate (R05220, EC 2.5.1.17). Catalysed by cob(I)alamin adenosyltransferase: ZBT109_1522.
  1-(5'-Phosphoribosyl)-5-amino-4-imidazolecarboxamide <=> 5-Amino-4-imidazolecarboxyamide. 1-(5'-Phosphoribosyl)-5-amino-4-imidazolecarboxamide + Diphosphate <=> 5-Amino-4-imidazolecarboxyamide + 5-Phospho-alpha-D-ribose 1-diphosphate (R04378, EC 2.4.2.7). Catalysed by adenine phosphoribosyltransferase: ZBT109_0992.
  Hypoxanthine <=> Adenine. Adenine + H2O <=> Hypoxanthine + Ammonia (R01244, EC 3.5.4.2). Catalysed by adenine deaminase: ZBT109_1714.
  IMP <=> Hypoxanthine. IMP + Diphosphate <=> Hypoxanthine + 5-Phospho-alpha-D-ribose 1-diphosphate (R01132, EC 2.4.2.8). Catalysed by hypoxanthine phosphoribosyltransferase: ZBT109_1925.
  Dimethylallyl diphosphate <=> tRNA containing 6-isopentenyladenosine. Dimethylallyl diphosphate + tRNA adenine <=> Diphosphate + tRNA containing 6-isopentenyladenosine (R01122, EC 2.5.1.75). Catalysed by tRNA dimethylallyltransferase: ZBT109_1865.
  3-Methyl-2-oxobutanoic acid <=> L-Valine. L-Valine + Pyruvate <=> 3-Methyl-2-oxobutanoic acid + L-Alanine (R01215, EC 2.6.1.66). Catalysed by alanine-synthesizing transaminase: ZBT109_0578, ZBT109_2689.
  D-Fructose <=> D-Fructose 6-phosphate. ATP + D-Fructose <=> ADP + D-Fructose 6-phosphate (R00760, EC 2.7.1.4). Catalysed by fructokinase: ZBT109_1816.
  alpha-D-Glucose <=> beta-D-Glucose (R01602, EC 5.1.3.3). Catalysed by aldose 1-epimerase: ZBT109_0568.
  beta-D-Glucose <=> beta-D-Glucose 6-phosphate. ATP + beta-D-Glucose <=> ADP + beta-D-Glucose 6-phosphate (R01600, EC 2.7.1.2). Catalysed by glucokinase: ZBT109_2397.
  CTP <=> CMP. CTP + H2O <=> CMP + Diphosphate (R00515, EC 3.6.1.9, 3.6.1.-). Catalysed by nucleoside triphosphate diphosphatase: ZBT109_1894; nucleoside triphosphate pyrophosphatase: ZBT109_2143.
  CMP <=> Cytosine. CMP + H2O <=> Cytosine + D-Ribose 5-phosphate (R00510, EC 3.2.2.10). Catalysed by pyrimidine/purine-5'-nucleotide nucleosidase: ZBT109_1536.
  CMP <=> Cytidine. CMP + H2O <=> Cytidine + Orthophosphate (R00511, EC 3.1.3.5). Catalysed by 5'-nucleotidase: ZBT109_1504; 5'-nucleotidase: ZBT109_0210; 5'/3'-nucleotidase: ZBT109_2047; 5'-nucleotidase / UDP-sugar diphosphatase: ZBT109_2456.
  Cytidine <=> Uridine. Cytidine + H2O <=> Uridine + Ammonia (R01878, EC 3.5.4.5). Catalysed by cytidine deaminase: ZBT109_1404.
  CDP <=> CMP. ATP + CMP <=> ADP + CDP (R00512, EC 2.7.4.25). Catalysed by CMP/dCMP kinase: ZBT109_0932.
  dCTP <=> dUTP. dCTP + H2O <=> dUTP + Ammonia (R02325, EC 3.5.4.13). Catalysed by dCTP deaminase: ZBT109_0978.
  dUDP <=> dUMP. ATP + dUMP <=> ADP + dUDP (R02098, EC 2.7.4.9). Catalysed by dTMP kinase: ZBT109_1974.
  dUMP <=> dCMP. dCMP + H2O <=> dUMP + Ammonia (R01663, EC 3.5.4.12). Catalysed by dCMP deaminase: ZBT109_1718.
  dUTP <=> UTP. UTP + Formate <=> dUTP + CO2 + H2O (R11635, EC 1.1.98.6). Catalysed by ribonucleoside-triphosphate reductase (formate): ZBT109_2543.
  CTP <=> dCTP. CTP + Formate <=> dCTP + CO2 + H2O (R11636, EC 1.1.98.6). Catalysed by ribonucleoside-triphosphate reductase (formate): ZBT109_2543.
  L-Serine <=> 5,10-Methylenetetrahydromethanopterin. L-Serine + 5,6,7,8-Tetrahydromethanopterin <=> 5,10-Methylenetetrahydromethanopterin + Glycine + H2O (R09099, EC 2.1.2.1). Catalysed by glycine hydroxymethyltransferase: ZBT109_2028.
  Uroporphyrinogen I <=> Coproporphyrinogen I. Uroporphyrinogen I <=> Coproporphyrinogen I + 4 CO2 (R04972, EC 4.1.1.37). Catalysed by uroporphyrinogen decarboxylase: ZBT109_2526.
  Protoporphyrin <=> Magnesium protoporphyrin. ATP + Protoporphyrin + Magnesium cation + H2O <=> ADP + Orthophosphate + Magnesium protoporphyrin + 2 H+ (R03877, EC 6.6.1.1). Catalysed by magnesium chelatase subunit D: ZBT109_1520.
  Hydroxyproline <=> L-1-Pyrroline-3-hydroxy-5-carboxylate. Hydroxyproline + NAD+ <=> L-1-Pyrroline-3-hydroxy-5-carboxylate + NADH + H+ (R03291, EC 1.5.1.2). Catalysed by pyrroline-5-carboxylate reductase: ZBT109_0277, ZBT109_1081.
  Hydroxyproline <=> L-1-Pyrroline-3-hydroxy-5-carboxylate. Hydroxyproline + NADP+ <=> L-1-Pyrroline-3-hydroxy-5-carboxylate + NADPH + H+ (R03293, EC 1.5.1.2). Catalysed by pyrroline-5-carboxylate reductase: ZBT109_0277, ZBT109_1081.
  alpha-D-Ribose 1-phosphate <=> D-Ribose 5-phosphate (R01057, EC 5.4.2.2). Catalysed by phosphomannomutase / phosphoglucomutase: ZBT109_0496.
  UMP <=> UTP. UTP + H2O <=> UMP + Diphosphate (R00662, EC 3.6.1.9, 3.6.1.-). Catalysed by nucleoside triphosphate diphosphatase: ZBT109_1894; nucleoside triphosphate pyrophosphatase: ZBT109_2143.
  UMP <=> Uridine. UMP + H2O <=> Uridine + Orthophosphate (R00963, EC 3.1.3.5). Catalysed by 5'-nucleotidase: ZBT109_1504; 5'-nucleotidase: ZBT109_0210; 5'/3'-nucleotidase: ZBT109_2047; 5'-nucleotidase / UDP-sugar diphosphatase: ZBT109_2456.
  UMP <=> Uracil. UMP + Diphosphate <=> Uracil + 5-Phospho-alpha-D-ribose 1-diphosphate (R00966, EC 2.4.2.9). Catalysed by uracil phosphoribosyltransferase: ZBT109_0995.
  UMP <=> Uracil. UMP + H2O <=> Uracil + D-Ribose 5-phosphate (R12955, EC 3.2.2.10). Catalysed by pyrimidine/purine-5'-nucleotide nucleosidase: ZBT109_1536.
  Riboflavin <=> FMN. FMN + H2O <=> Riboflavin + Orthophosphate (R00548, EC 3.1.3.102, 3.1.3.2). Catalysed by 4-phytase / acid phosphatase: ZBT109_1255; acid phosphatase (class B): ZBT109_2432; FMN hydrolase / 5-amino-6-(5-phospho-D-ribitylamino)uracil phosphatase: ZBT109_2458.
  Thiamin diphosphate <=> Thiamin monophosphate. Thiamin diphosphate + H2O <=> Thiamin monophosphate + Orthophosphate (R00615, EC 3.6.1.-). Catalysed by ribosome biogenesis GTPase / thiamine phosphate phosphatase: ZBT109_1872.
  Thiamin diphosphate <=> Thiamin triphosphate. Thiamin diphosphate + ADP <=> Thiamin triphosphate + AMP (R11319, EC 2.7.4.3). Catalysed by adenylate kinase: ZBT109_1156, ZBT109_1158.
  Inositol 1-phosphate <=> myo-Inositol. Inositol 1-phosphate + H2O <=> myo-Inositol + Orthophosphate (R01185, EC 3.1.3.25). Catalysed by myo-inositol-1(or 4)-monophosphatase: ZBT109_1408, ZBT109_2368.
  Triacylated phosphatidyl-myo-inositol dimannoside <=> Triacylated phosphatidyl-myo-inositol trimannoside. GDP-D-mannose + Triacylated phosphatidyl-myo-inositol dimannoside <=> GDP + Triacylated phosphatidyl-myo-inositol trimannoside (R11994, EC 2.4.1.-). Catalysed by alpha-1,6-mannosyltransferase: ZBT109_1253.
  Menaquinone <=> Menaquinol. Menaquinone + H+ + NADH <=> Menaquinol + NAD+ (R02964, EC 1.6.5.2). Catalysed by NAD(P)H dehydrogenase (quinone): ZBT109_2696; NAD(P)H dehydrogenase (quinone): ZBT109_2708.
  2-Polyprenyl-6-methoxyphenol <=> 2-Polyprenyl-6-methoxy-1,4-benzoquinone. 2-Polyprenyl-6-methoxyphenol + Oxygen <=> 2-Polyprenyl-6-methoxy-1,4-benzoquinone + H2O (R08773, EC 1.14.13.-). Catalysed by 2-octaprenyl-6-methoxyphenol hydroxylase: ZBT109_0168.
  2-Polyprenyl-6-methoxy-1,4-benzoquinone <=> 2-Polyprenyl-3-methyl-6-methoxy-1,4-benzoquinone. 2-Polyprenyl-6-methoxy-1,4-benzoquinone + S-Adenosyl-L-methionine <=> 2-Polyprenyl-3-methyl-6-methoxy-1,4-benzoquinone + S-Adenosyl-L-homocysteine (R08774). Catalysed by demethylmenaquinone methyltransferase / 2-methoxy-6-polyprenyl-1,4-benzoquinol methylase: ZBT109_0768.
  Links Ubiquinol and Ubiquinone. 2 Ubiquinol + Oxygen + 4 H+ <=> 2 Ubiquinone + 2 H2O + 4 H+ (R11325, EC 7.1.1.7). Catalysed by cytochrome bd ubiquinol oxidase subunit I: ZBT109_0285, ZBT109_1842; cytochrome bd ubiquinol oxidase subunit II: ZBT109_0286, ZBT109_1841.
  L-Homocysteine <=> L-Methionine. S-Methyl-L-methionine + L-Homocysteine <=> 2 L-Methionine (R11063, EC 2.1.1.10). Catalysed by homocysteine S-methyltransferase: ZBT109_0244.
  meso-2,6-Diaminoheptanedioate <=> UDP-N-acetylmuramoyl-L-alanyl-gamma-D-glutamyl-meso-2,6-diaminopimelate. ATP + UDP-N-acetylmuramoyl-L-alanyl-D-glutamate + meso-2,6-Diaminoheptanedioate <=> ADP + Orthophosphate + UDP-N-acetylmuramoyl-L-alanyl-gamma-D-glutamyl-meso-2,6-diaminopimelate (R02788, EC 6.3.2.13). Catalysed by UDP-N-acetylmuramoyl-L-alanyl-D-glutamate--2,6-diaminopimelate ligase: ZBT109_0898.
  UDP-N-acetylmuramoyl-L-alanyl-gamma-D-glutamyl-meso-2,6-diaminopimelate <=> UDP-N-acetylmuramoyl-L-alanyl-D-glutamyl-6-carboxy-L-lysyl-D-alanyl-D-alanine. ATP + UDP-N-acetylmuramoyl-L-alanyl-gamma-D-glutamyl-meso-2,6-diaminopimelate + D-Alanyl-D-alanine <=> ADP + Orthophosphate + UDP-N-acetylmuramoyl-L-alanyl-D-glutamyl-6-carboxy-L-lysyl-D-alanyl-D-alanine (R04617, EC 6.3.2.10). Catalysed by UDP-N-acetylmuramoyl-tripeptide--D-alanyl-D-alanine ligase: ZBT109_0899.
  UDP-N-acetylmuramoyl-L-alanyl-D-glutamyl-6-carboxy-L-lysyl-D-alanyl-D-alanine <=> Undecaprenyl-diphospho-N-acetylmuramoyl-L-alanyl-D-glutamyl-meso-2,6-diaminopimeloyl-D-alanyl-D-alanine. UDP-N-acetylmuramoyl-L-alanyl-D-glutamyl-6-carboxy-L-lysyl-D-alanyl-D-alanine + di-trans,poly-cis-Undecaprenyl phosphate <=> UMP + Undecaprenyl-diphospho-N-acetylmuramoyl-L-alanyl-D-glutamyl-meso-2,6-diaminopimeloyl-D-alanyl-D-alanine (R05630, EC 2.7.8.13). Catalysed by phospho-N-acetylmuramoyl-pentapeptide-transferase: ZBT109_0900.
  Undecaprenyl-diphospho-N-acetylmuramoyl-L-alanyl-D-glutamyl-meso-2,6-diaminopimeloyl-D-alanyl-D-alanine <=> Undecaprenyl-diphospho-N-acetylmuramoyl-(N-acetylglucosamine)-L-alanyl-D-glutamyl-meso-2,6-diaminopimeloyl-D-alanyl-D-alanine. Undecaprenyl-diphospho-N-acetylmuramoyl-L-alanyl-D-glutamyl-meso-2,6-diaminopimeloyl-D-alanyl-D-alanine + UDP-N-acetyl-alpha-D-glucosamine <=> Undecaprenyl-diphospho-N-acetylmuramoyl-(N-acetylglucosamine)-L-alanyl-D-glutamyl-meso-2,6-diaminopimeloyl-D-alanyl-D-alanine + UDP (R05032, EC 2.4.1.227). Catalysed by UDP-N-acetylglucosamine--N-acetylmuramyl-(pentapeptide) pyrophosphoryl-undecaprenol N-acetylglucosamine transferase: ZBT109_0903.
  UDP-glucose <=> D-Glucose 1-phosphate. UDP-glucose + H2O <=> UMP + D-Glucose 1-phosphate (R00287, EC 3.6.1.9). Catalysed by nucleoside triphosphate diphosphatase: ZBT109_1894.
  Sucrose <=> D-Glucose + D-Fructose. Sucrose + H2O <=> D-Fructose + D-Glucose (R00801, EC 3.2.1.20, 3.2.1.26). Catalysed by alpha-glucosidase: ZBT109_0131, ZBT109_0508, ZBT109_1054, ZBT109_1055, ZBT109_1850, ZBT109_2019; beta-fructofuranosidase: ZBT109_2276.
  D-Glucose <=> Sucrose. D-Glucose + Levan <=> Sucrose + Levan (R05140, EC 2.4.1.10). Catalysed by levansucrase: ZBT109_0061, ZBT109_0692, ZBT109_1224, ZBT109_2596, ZBT109_2698, ZBT109_2699, ZBT109_2700.
  UDP-glucose <=> alpha,alpha'-Trehalose 6-phosphate. UDP-glucose + alpha-D-Glucose 6-phosphate <=> UDP + alpha,alpha'-Trehalose 6-phosphate (R02737, EC 2.4.1.15). Catalysed by trehalose 6-phosphate synthase: ZBT109_1550.
  alpha,alpha'-Trehalose 6-phosphate <=> alpha,alpha-Trehalose. alpha,alpha'-Trehalose 6-phosphate + H2O <=> alpha,alpha-Trehalose + Orthophosphate (R02778, EC 3.1.3.12). Catalysed by trehalose 6-phosphate phosphatase: ZBT109_1551.
  O-Succinyl-L-homoserine <=> L-Homocysteine. O-Succinyl-L-homoserine + Hydrogen sulfide <=> L-Homocysteine + Succinate (R01288, EC 2.5.1.-). Catalysed by O-succinylhomoserine sulfhydrylase: ZBT109_1143.
  (Indol-3-yl)acetamide <=> Indole-3-acetate. (Indol-3-yl)acetamide + H2O <=> Indole-3-acetate + Ammonia (R03096, EC 3.5.1.4). Catalysed by amidase: ZBT109_1495.
  3-Hydroxyanthranilate <=> Cinnavalininate. 2 3-Hydroxyanthranilate + 4 Oxygen <=> Cinnavalininate + 2 Superoxide + 2 Hydrogen peroxide + 2 H+ (R02670, EC 1.11.1.6). Catalysed by catalase: ZBT109_1665, ZBT109_1666.
  Nicotinate D-ribonucleotide <=> Nicotinate. Nicotinate D-ribonucleotide + Diphosphate + ADP + Orthophosphate <=> Nicotinate + 5-Phospho-alpha-D-ribose 1-diphosphate + ATP + H2O + H+ (R01724, EC 6.3.4.21). Catalysed by nicotinate phosphoribosyltransferase: ZBT109_1818.
  Nicotinate <=> Nicotinamide. Nicotinamide + H2O <=> Nicotinate + Ammonia (R01268, EC 3.5.1.19). Catalysed by nicotinamidase/pyrazinamidase: ZBT109_1820.
  Nicotinate D-ribonucleotide <=> Deamino-NAD+. Deamino-NAD+ + H2O <=> AMP + Nicotinate D-ribonucleotide (R03004, EC 3.6.1.22, 3.6.1.9). Catalysed by NAD+ diphosphatase: ZBT109_1312; nucleoside triphosphate diphosphatase: ZBT109_1894.
  Nicotinate D-ribonucleotide <=> Nicotinate D-ribonucleoside. Nicotinate D-ribonucleotide + H2O <=> Nicotinate D-ribonucleoside + Orthophosphate (R03346, EC 3.1.3.5). Catalysed by 5'-nucleotidase: ZBT109_1504; 5'-nucleotidase: ZBT109_0210; 5'/3'-nucleotidase: ZBT109_2047; 5'-nucleotidase / UDP-sugar diphosphatase: ZBT109_2456.
  NAD+ <=> NADP+. ATP + NAD+ <=> ADP + NADP+ (R00104, EC 2.7.1.23). Catalysed by NAD+ kinase: ZBT109_1512.
  dGDP <=> dGTP. dGTP + Pyruvate <=> dGDP + Phosphoenolpyruvate (R01858, EC 2.7.1.40). Catalysed by pyruvate kinase: ZBT109_1935.
  dGDP <=> dGMP. ATP + dGMP <=> ADP + dGDP (R02090, EC 2.7.4.8). Catalysed by guanylate kinase: ZBT109_2713.
  dCDP <=> dCMP. ATP + dCMP <=> ADP + dCDP (R01665, EC 2.7.4.25). Catalysed by CMP/dCMP kinase: ZBT109_0932.
  1,4-beta-D-Mannan <=> D-Mannose. 1,4-beta-D-Mannan + (n-1) H2O <=> n D-Mannose (R01332, EC 3.2.1.78). Catalysed by mannan endo-1,4-beta-mannosidase: ZBT109_1247.
  L-Alanine <=> D-Alanine (R00401, EC 5.1.1.1). Catalysed by alanine racemase: ZBT109_2035.
  4-Guanidinobutanamide <=> 4-Guanidinobutanoate. 4-Guanidinobutanamide + H2O <=> 4-Guanidinobutanoate + Ammonia (R03180, EC 3.5.1.4). Catalysed by amidase: ZBT109_1495.
